SRR9206247.asm1 (Gibbons-Lab/2021_microbiome_course_data): genome-scale metabolic model of an organism or community that the file does not name
File SRR9206247.asm1.xml.gz in the GitHub repository Gibbons-Lab/2021_microbiome_course_data.
Description: This model was built with CarveMe version 1.5.1

The model has 2627 reactions, 1613 metabolites and 771 genes. Metabolites by compartment: cytosol 1075, periplasm 278, extracellular space 260.
The model file names no subsystems; reactions are grouped by the subsystem or pathway that their identifiers have in BiGG, VMH, KEGG or MetaCyc, so a group may be only a fragment of its pathway.

Subsystems (reactions, genes):
- Exchange and demand reactions: 257, 0
- Transport, Inner Membrane: 222, 84
- Transport: 142, 89
- Alternate Carbon Metabolism: 133, 119
- Cofactor and Prosthetic Group Biosynthesis: 128, 109
- Nucleotide Salvage Pathway: 119, 61
- Glycerophospholipid metabolism: 106, 17
- PHAs Metabolism: 95, 3
- Transport, Outer Membrane Porin: 83, 5
- Inorganic Ion Transport and Metabolism: 59, 55
- Reactions with no subsystem: 46, 34
- Transport, Outer Membrane: 44, 8
- Cell Envelope Biosynthesis: 44, 33
- Transport, extracellular: 41, 30
- Nucleotide Metabolism: 41, 18
- Fatty Acid Metabolism: 40, 12
- Murein Recycling: 35, 17
- Amino Acid Metabolism: 33, 23
- Arginine and proline metabolism: 30, 20
- Glycolysis / Gluconeogenesis: 30, 50
- Cholesterol degradation: 29, 1
- Purine and Pyrimidine Biosynthesis: 28, 30
- Methionine Metabolism: 27, 23
- Membrane Lipid Metabolism: 26, 14
- Oxidative Phosphorylation: 24, 37
- Valine, leucine, and isoleucine metabolism: 22, 23
- Cofactor and Prosthetic Group Metabolism: 22, 26
- Tyrosine, Tryptophan, and Phenylalanine Metabolism: 21, 29
- Pyrimidine metabolism: 21, 8
- Pyruvate metabolism: 19, 24
- Folate Metabolism: 18, 19
- Histidine metabolism: 18, 18
- Cysteine Metabolism: 17, 28
- Butanoate metabolism: 17, 18
- Amino acids and related molecules: 17, 13
- Citric Acid Cycle: 16, 20
- Threonine and Lysine Metabolism: 16, 23
- Glycine and Serine Metabolism: 15, 20
- Pentose phosphate pathway: 15, 18
- Murein Biosynthesis: 15, 9
- Nitrogen metabolism: 14, 11
- Transport, solvent extrusion: 14, 5
- Lipid Metabolism: 11, 7
- Purine metabolism: 11, 7
- Xenobiotic tolerance: 11, 4
- Carbohydrates and related molecules: 10, 8
- ATP-driven transport: 10, 6
- Lysine metabolism: 9, 4
- Alanine and Aspartate Metabolism: 9, 15
- Carbohydrate Metabolism: 8, 4
- Fructose and mannose metabolism: 8, 10
- Energy Production and Conversion: 8, 7
- Glycine, serine and threonine metabolism: 8, 9
- Alternate Carbon and Nitrogen source, Amines and Polyamines Metabolism: 8, 2
- Iron uptake and metabolism: 8, 3
- Polyprenyl Metabolism: 8, 4
- Valine, leucine and isoleucine degradation: 8, 10
- Glutamate metabolism: 8, 16
- Metabolite Repair: 8, 2
- Central Metabolism: 7, 8
- Transport, ABC system: 7, 6
- Alternate Carbon, Levulinate Metabolism: 7, 2
- Nucleotides: 7, 6
- Transport of unknown mechanism: 7, 1
- Redox Metabolism: 7, 8
- Sterol Biosynthesis: 7, 2
- Fatty acid activation: 7, 5
- Mannan Metabolism: 7, 1
- Secondary transporters: 6, 7
- Fatty Acid Degradation: 6, 7
- Lipids: 6, 8
- Selenoamino acid metabolism: 6, 6
- Methylglyoxal Metabolism: 6, 11
- Aromatic Compound degradation: 6, 3
- Folate biosynthesis: 6, 4
- Aromatic Compounds Degradation, B Ketoadipate pathway: 5, 0
- Lysine biosynthesis: 5, 4
- Propanoate metabolism: 5, 4
- TCA cycle: 5, 10
- Starch and sucrose metabolism: 5, 7
- 4 hydroxyphenylacetate catabolism: 5, 1
- Glyoxylate Metabolism: 5, 3
- Terpenoid backbone biosynthesis: 5, 4
- Xylan Metabolism: 5, 4
- Vitamins and Cofactor Biosynthesis: 5, 3
- Anaplerotic Reactions: 5, 5
- NAD Metabolism: 5, 3
- Nucleotides and nucleic acids: 4, 3
- Stickland Reaction: 4, 3
- Alginate biosynthesis: 4, 2
- Heavy Metal Tolerance: 4, 3
- Galactose metabolism: 4, 4
- Membrane bioenergetics: 4, 4
- Fatty acid synthesis: 4, 8
- Amino acid metabolism: Valine, Leucine and Isoleucine biosynthesis: 3, 3
- Riboflavin metabolism: 3, 4
- Thiamine metabolism: 3, 2
- Other Amino Acid Metabolism: 3, 2
- Sulfur metabolism: 3, 3
- Nicotinate and nicotinamide metabolism: 3, 3
- Glyoxylate and dicarboxylate metabolism: 3, 5
- One carbon pool by folate: 3, 4
- Pyrimidine catabolism: 3, 3
- Oxidoreduction of electron transfer metabolites: 3, 4
- Inositol phosphate metabolism: 3, 3
- Pantothenate and CoA biosynthesis: 2, 2
- Ubiquinone and other terpenoid-quinone biosynthesis: 2, 2
- Benzoate degradation: 2, 1
- Pentose and glucuronate interconversions: 2, 2
- aminophosphonate metabolism: 2, 3
- Phosphonate and phosphinate metabolism: 2, 2
- Coenzymes and prosthetic groups: 2, 2
- Purine metabolism (De novo): 2, 2
- Phenylalanine, tyrosine and tryptophan biosynthesis: 2, 3
- beta-Alanine metabolism: 2, 2
- ROS Detoxification: 2, 2
- Alternate Carbon, Ascorbate and Aldarate Metabolism: 2, 1
- Photosynthesis: 2, 2
- Glucan Metabolism: 2, 2
- Glutathione metabolism: 2, 2
- Nitrite metabolism: 2, 2
- Tyrosine metabolism: 2, 1
- Channel-type facilitator: 2, 5
- Cell Wall/Membrane/Envelope Metabolism: 2, 2
- Biomass and maintenance functions: 2, 2
- Gluconeogenesis: 2, 1
- Vitamin B6 metabolism: 2, 1
- Inorganic polyphosphates metabolism: 2, 1
- Aminosugar metabolism: 2, 5
- Alternate Carbon: 1, 1
- Alternate Carbon, Butanediol Metabolism: 1, 2
- Amino acid metabolism: Cysteine and Methionine metabolism: 1, 1
- IMP Biosynthesis: 1, 2
- Glycerolipid metabolism: 1, 3
- Urea cycle/amino group metabolism: 1, 1
- Alanine, aspartate and glutamate metabolism: 1, 1
- Cell Envelope Biosynthesis, Cellulose Metabolism: 1, 1
- Alternate Carbon and Nitrogen source, Nucleotide Metabolism: 1, 0
- Other function: 1, 1
- Alternate Carbon and Nitrogen source, D Amino acids Metabolism: 1, 0
- Pyrimidine Biosynthesis: 1, 1
- Methionine Salvage: 1, 0
- Energy Metabolism: 1, 2
- Methane metabolism: 1, 3
- Phosphate and sulfur: 1, 0
- Cholesterol metabolism: 1, 3
- Lysine degradation: 1, 0
- Vitamin B12 and protoheme metabolism: 1, 1
- Photorespiration/Glyoxylate Degredation: 1, 1
- Calvin cycle/Pentose phosphate pathway: 1, 1
- Hydrogen production: 1, 2
- Teichoic acid biosynthesis: 1, 1
- Sulfite metabolism: 1, 0
- Aromatic Compounds Degradation, Toluene Pathway: 1, 1
- Citrate cycle (TCA cycle): 1, 1
- Fatty acid elongation: 1, 5
- L-alpha-aminoadipic acid (L-AAA) biosynthesis: 1, 0
- Laminarine Metabolism: 1, 2
- Membrane Metabolism: 1, 1
- Cofactor and Prosthetic Group Biosynthesis, Terpenoid backbone biosynthesis: 1, 1
- Cofactor biosynthesis: Folate biosynthesis: 1, 2
- Respiratory chain: 1, 6
- Other: 1, 0
- Aromatic Acid Breakdown: 1, 1
- Phenylalanine metabolism: 1, 0
- CoA Biosynthesis: 1, 1
- Translation: 1, 1
- Pyridoxine Metabolism: 1, 1
- Raffinose Metabolism: 1, 1
- FUM transport: 1, 1
- Thiamin Biosynthesis: 1, 1
- Tryptophan metabolism: 1, 5

Biomass reaction Biomass reaction: 0.000223 10-Formyltetrahydrofolate + 0.513689 L-Alanine + 0.000223 S-Adenosyl-L-methionine + 0.295792 L-Arginine + 0.241055 L-Asparagine + 0.241055 L-Aspartate + 54.1248 ATP + 0.005205 Calcium + 0.005205 Chloride + 0.000576 Coenzyme A + 0.0001 Co2+ + 0.133508 CTP + 0.000709 Copper + 0.09158 L-Cysteine + 0.026166 DATP + 0.027017 DCTP + 0.027017 DGTP + 0.026166 DTTP + 0.000223 Flavin adenine dinucleotide oxidized + 0.006715 Fe2+ + 0.007808 Iron (Fe3+) + 0.26316 L-Glutamine + 0.26316 L-Glutamate + 0.612638 Glycine + 0.215096 GTP + 48.6015 H2O + 0.094738 L-Histidine + 0.290529 L-Isoleucine + 0.195193 Potassium + 0.450531 L-Leucine + 0.343161 L-Lysine + 0.153686 L-Methionine + 0.008675 Magnesium + 0.000223 5,10-Methylenetetrahydrofolate + 0.000691 Manganese + 0.0001 Menaquinol 8 + 0.001831 Nicotinamide adenine dinucleotide + 0.000447 Nicotinamide adenine dinucleotide phosphate + 0.185265 L-Phenylalanine + 0.221055 L-Proline + 0.000223 Pyridoxal 5'-phosphate + 0.000223 Riboflavin C17H20N4O6 + 0.215792 L-Serine + 0.004338 Sulfate + 0.000223 5,6,7,8-Tetrahydrofolate + 0.000223 Thiamine diphosphate + 0.253687 L-Threonine + 0.056843 L-Tryptophan + 0.137896 L-Tyrosine + 0.1 Undecaprenyl-diphospho-N-acetylmuramoyl-(N-acetylglucosamine)-L-ala-D-glu-meso-2,6-diaminopimeloyl-D-ala-D-ala + 0.144104 UTP + 0.423162 L-Valine + 0.000341 Zinc => 53.95 ADP + 53.95 H+ + 53.9457 Phosphate + 0.773903 Diphosphate